akk_GCF_018847135.1 (Zhangjyfree/fast-mic-manuscript): succinate to chytochrome c oxidase via cytochrome c6
Organism: an organism or community that the file does not name
7 reactions and 1 gene.

- Fumarate + Menaquinol 8 -> Succinate + Menaquinone 8 in the cytosol. fumarate reductase (EC 1.3.5.1), encoded by NZ_CP072025_1_1238.
- Succinate + Ubiquinone-8 -> Fumarate + Ubiquinol-8 in the cytosol. fumarate reductase complex (i.e. FRD, involved in anaerobic respiration, repressed in aerobic respiration) (EC 1.3.5.1), encoded by NZ_CP072025_1_1238.
- Fumarate + 2-Demethylmenaquinol 8 -> Succinate + 2-Demethylmenaquinone 8 in the cytosol. fumarate reductase (EC 1.3.5.1), encoded by NZ_CP072025_1_1238.
- Succinate + Ubiquinone-6 -> Fumarate + Ubiquinol-6 in the cytosol. Succinic dehydrogenase (EC 1.3.5.1), encoded by NZ_CP072025_1_1238.
- Fumarate + Menaquinol6 -> Succinate + Menaquinone6 in the cytosol. fumarate reductase (EC 1.3.5.1), encoded by NZ_CP072025_1_1238.
- Fumarate [cytosol] + mql7 [extracellular space] <-> Succinate [cytosol] + Menaquinone 7 [extracellular space]. succinate dehydrogenase (menaquinol 7:0 proton) (EC 1.3.5.1), encoded by NZ_CP072025_1_1238.
- Fumarate [cytosol] + methymenaquinol 7 [extracellular space] -> Succinate [cytosol] + methylmenaquinone 7 [extracellular space]. succinate dehydrogenase (methylmenaquinol 7: 0proton) (EC 1.3.5.1), encoded by NZ_CP072025_1_1238.